DV (univieCUBE/PyCoMo): Reactions with no subsystem (part 2 of 2)
Organism: an organism or community that the file does not name
36 reactions.

reaction | equation | compartment | EC | gene rule | PMID
mb_Arg_Synth_mb_Internal_Species: Arg_Synth | Acetyl_CoA [mb_Internal_Species] + 4 Adenosintriphosphate [mb_Internal_Species] + NADPH [mb_Internal_Species] + Carbon_dioxide [mb_Internal_Species] + Nitrogen(NH4) [mb_Internal_Species] + Aspartate [mb_Internal_Species] + 0.01 mb_Arg_Synth_mb_Internal_Species upper bound [fraction_reaction] + 2 Glutamate [mb_Internal_Species] → Acetat [mb_Internal_Species] + Arginin [mb_Internal_Species] + alpha-Ketoglutarate(=Oxoglutarate) [mb_Internal_Species] | several | - | - | -
mb_Prot_Synth_mb_Internal_Species: Prot_Synth | 0.01 mb_Prot_Synth_mb_Internal_Species upper bound [fraction_reaction] + 39.9455 Adenosintriphosphate [mb_Internal_Species] + 0.88727 Alanin [mb_Internal_Species] + 0.15818 Cystein [mb_Internal_Species] + 0.41636 Aspartate [mb_Internal_Species] + 0.45455 Glutamate [mb_Internal_Species] + 0.32 Phenylalanin [mb_Internal_Species] + 1.0582 Glycin [mb_Internal_Species] + 0.16364 Histidin [mb_Internal_Species] + 0.50182 Isoleucin [mb_Internal_Species] + 0.59273 Lysin [mb_Internal_Species] + 0.77818 Leucin [mb_Internal_Species] + 0.26546 Methionin [mb_Internal_Species] + 0.41636 Asparagin [mb_Internal_Species] + 0.38182 Prolin [mb_Internal_Species] + 0.45455 Glutamin [mb_Internal_Species] + 0.51091 Arginin [mb_Internal_Species] + 0.37273 Serin [mb_Internal_Species] + 0.43818 Threonin [mb_Internal_Species] + 0.73091 Valin [mb_Internal_Species] + 0.09818 Tryptophan [mb_Internal_Species] + 0.23818 Tyrosin [mb_Internal_Species] → Protein [mb_Internal_Species] | several | - | - | -
mb_BM_Synth_mb_Internal_Species: BM_Synth | 0.01 mb_BM_Synth_mb_Internal_Species upper bound [fraction_reaction] + 0.1 Lipide [mb_Internal_Species] + 0.015 Lipopolysacharide [mb_Internal_Species] + 0.015 Peptidoglukan [mb_Internal_Species] + 0.64 Protein [mb_Internal_Species] + 0.185 RNA [mb_Internal_Species] + 0.03 DNA [mb_Internal_Species] + 0.015 Glycogen [mb_Internal_Species] → Biomass [mb_Internal_Species] | several | - | - | -
mb_Ile_Synth_mb_Internal_Species: Ile_Synth | Threonin [mb_Internal_Species] + 0.01 mb_Ile_Synth_mb_Internal_Species upper bound [fraction_reaction] + Pyruvat [mb_Internal_Species] + NADPH [mb_Internal_Species] + Glutamate [mb_Internal_Species] → Isoleucin [mb_Internal_Species] + alpha-Ketoglutarate(=Oxoglutarate) [mb_Internal_Species] + Carbon_dioxide [mb_Internal_Species] + Nitrogen(NH4) [mb_Internal_Species] | several | - | - | -
mb_rATP_Synth_mb_Internal_Species: rATP_Synth | 0.01 mb_rATP_Synth_mb_Internal_Species upper bound [fraction_reaction] + 5 Adenosintriphosphate [mb_Internal_Species] + Carbon_dioxide [mb_Internal_Species] + 5-Phosphoribosyl-1-Pyrophosphat [mb_Internal_Species] + 2 5 10 Methylen-Tetrahydrofolat [mb_Internal_Species] + 2 Aspartate [mb_Internal_Species] + Glycin [mb_Internal_Species] + 2 Glutamin [mb_Internal_Species] → ATP for RNA Synth [mb_Internal_Species] + NADPH [mb_Internal_Species] + 2 Glutamate [mb_Internal_Species] | several | - | - | -
mb_Leu_Synth_mb_Internal_Species: Leu_Synth | 0.01 mb_Leu_Synth_mb_Internal_Species upper bound [fraction_reaction] + 2 Pyruvat [mb_Internal_Species] + Acetyl_CoA [mb_Internal_Species] + NADPH [mb_Internal_Species] + Glutamate [mb_Internal_Species] → Leucin [mb_Internal_Species] + alpha-Ketoglutarate(=Oxoglutarate) [mb_Internal_Species] + NADH [mb_Internal_Species] + 2 Carbon_dioxide [mb_Internal_Species] | several | - | - | -
mb_rGTP_Synth_mb_Internal_Species: rGTP_Synth | 0.01 mb_rGTP_Synth_mb_Internal_Species upper bound [fraction_reaction] + 6 Adenosintriphosphate [mb_Internal_Species] + Carbon_dioxide [mb_Internal_Species] + 5-Phosphoribosyl-1-Pyrophosphat [mb_Internal_Species] + 2 5 10 Methylen-Tetrahydrofolat [mb_Internal_Species] + Aspartate [mb_Internal_Species] + Glycin [mb_Internal_Species] + 3 Glutamin [mb_Internal_Species] → GTP for RNA Synth [mb_Internal_Species] + NADH [mb_Internal_Species] + NADPH [mb_Internal_Species] + 3 Glutamate [mb_Internal_Species] | several | - | - | -
mb_LPS_Synth_mb_Internal_Species: LPS_Synth | 0.46176 UDP_glucose [mb_Internal_Species] + 0.69118 OH myristic Acid [mb_Internal_Species] + 0.69118 NDP_Heptose [mb_Internal_Species] + 0.46176 TDP_glucosamine [mb_Internal_Species] + 0.01 mb_LPS_Synth_mb_Internal_Species upper bound [fraction_reaction] + 0.69118 CDP_ethanolamine [mb_Internal_Species] + 0.69118 C 14:0 Fatty acid [mb_Internal_Species] + 0.69118 CMP_KDO [mb_Internal_Species] → Lipopolysacharide [mb_Internal_Species] | several | - | - | -
mb_Met_Synth_mb_Internal_Species: Met_Synth | 0.01 mb_Met_Synth_mb_Internal_Species upper bound [fraction_reaction] + Adenosintriphosphate [mb_Internal_Species] + 2 NADPH [mb_Internal_Species] + 5 10 Methylen-Tetrahydrofolat [mb_Internal_Species] + Cystein [mb_Internal_Species] + Aspartate [mb_Internal_Species] → Methionin [mb_Internal_Species] + Pyruvat [mb_Internal_Species] + Nitrogen(NH4) [mb_Internal_Species] | several | - | - | -
mb_Trp_Synth_mb_Internal_Species: Trp_Synth | 0.01 mb_Trp_Synth_mb_Internal_Species upper bound [fraction_reaction] + Chorismat [mb_Internal_Species] + 5-Phosphoribosyl-1-Pyrophosphat [mb_Internal_Species] + Glutamin [mb_Internal_Species] + Serin [mb_Internal_Species] → Glyceraldehyde-3-phosphate [mb_Internal_Species] + Tryptophan [mb_Internal_Species] + Pyruvat [mb_Internal_Species] + Carbon_dioxide [mb_Internal_Species] + Glutamate [mb_Internal_Species] | several | - | - | -
mh_fraction_reaction | 0.009 mh_ATPmaint_mh_Internal_Species lower bound → Final Fraction Reaction Metabolite + 10 mh_TP_H2_TP_mh_External_Species lower bound + 10 mh_TP_H2_TP_mh_External_Species upper bound + 10 mh_TP_CO2_TP_mh_External_Species lower bound + 10 mh_TP_CO2_TP_mh_External_Species upper bound + 10 mh_TP_CH4_TP_mh_External_Species lower bound + 10 mh_TP_CH4_TP_mh_External_Species upper bound + 10 mh_TP_Form_TP_mh_External_Species lower bound + 10 mh_TP_Form_TP_mh_External_Species upper bound + 10 mh_TP_BM_tot_mh_External_Species lower bound + 10 mh_TP_BM_tot_mh_External_Species upper bound + 10 mh_Ala_Synth_mh_Internal_Species upper bound + 10 mh_Arg_Synth_mh_Internal_Species upper bound + 10 mh_Asn_Synth_mh_Internal_Species upper bound + 10 mh_Asp_synth_mh_Internal_Species upper bound + 10 mh_Cys_Synth_mh_Internal_Species upper bound + 10 mh_Gln_Synth_mh_Internal_Species upper bound + 10 mh_Glu_synth_mh_Internal_Species upper bound + 10 mh_Gly_Synth_mh_Internal_Species upper bound + 10 mh_His_Synth_mh_Internal_Species upper bound + 10 mh_Ile_Synth_mh_Internal_Species upper bound + 10 mh_Leu_Synth_mh_Internal_Species upper bound + 10 mh_Lys_Synth_mh_Internal_Species upper bound + 10 mh_Met_Synth_mh_Internal_Species upper bound + 10 mh_Phe_Synth_mh_Internal_Species upper bound + 10 mh_Pro_Synth_mh_Internal_Species upper bound + 10 mh_Ser_Synth_mh_Internal_Species upper bound + 10 mh_Thr_Synth_mh_Internal_Species upper bound + 10 mh_Trp_Synth_mh_Internal_Species upper bound + 10 mh_Tyr_Synth_mh_Internal_Species upper bound + 10 mh_Val_Synth_mh_Internal_Species upper bound + 10 mh_rATP_Synth_mh_Internal_Species upper bound + 10 mh_rGTP_Synth_mh_Internal_Species upper bound + 10 mh_rCTP_Synth_mh_Internal_Species upper bound + 10 mh_rUTP_Synth_mh_Internal_Species upper bound + 10 mh_dATP_Synth_mh_Internal_Species upper bound + 10 mh_dGTP_Synth_mh_Internal_Species upper bound + 10 mh_dCTP_Synth_mh_Internal_Species upper bound + 10 mh_dTTP_Synth_mh_Internal_Species upper bound + 10 mh__2PG__3PG_mh_Internal_Species lower bound + 10 mh__2PG__3PG_mh_Internal_Species upper bound + 10 mh__3PG__DPG_mh_Internal_Species lower bound + 10 mh__3PG__DPG_mh_Internal_Species upper bound + 10 mh__5CHOMPT__CHH4MPT_mh_Internal_Species lower bound + 10 mh__5CHOMPT__CHH4MPT_mh_Internal_Species upper bound + 10 mh_AcCoA__Pyr_mh_Internal_Species lower bound + 10 mh_AcCoA__Pyr_mh_Internal_Species upper bound + 10 mh_AcP__AcCoA_mh_Internal_Species lower bound + 10 mh_AcP__AcCoA_mh_Internal_Species upper bound + 10 mh_Ac__AcP_mh_Internal_Species lower bound + 10 mh_Ac__AcP_mh_Internal_Species upper bound + 10 mh_ADPGlc_Synth_mh_Internal_Species upper bound + 10 mh_ATPSynth_mh_Internal_Species lower bound + 10 mh_ATPSynth_mh_Internal_Species upper bound + 10 mh_ATPSynth_M_mh_Internal_Species upper bound + 10 mh_avg_FS_Synth_mh_Internal_Species upper bound + 10 mh_C14_0_FS_Synth_mh_Internal_Species upper bound + 10 mh_CDPEth_Synth_mh_Internal_Species upper bound + 10 mh_CH2H4MPT__CH3H4MPT_mh_Internal_Species lower bound + 10 mh_CH2H4MPT__CH3H4MPT_mh_Internal_Species upper bound + 10 mh_CH3H4MPT__MeCoM_mh_Internal_Species lower bound + 10 mh_CH3H4MPT__MeCoM_mh_Internal_Species upper bound + 10 mh_CHH4MPT__CH2H4MPT_mh_Internal_Species lower bound + 10 mh_CHH4MPT__CH2H4MPT_mh_Internal_Species upper bound + 10 mh_CHOMFR__5CHOMPT_mh_Internal_Species lower bound + 10 mh_CHOMFR__5CHOMPT_mh_Internal_Species upper bound + 10 mh_Chor_Synth_mh_Internal_Species upper bound + 10 mh_CMP_KDO_Synth_mh_Internal_Species upper bound + 10 mh_CO2__CHOMFR_mh_Internal_Species lower bound + 10 mh_CO2__CHOMFR_mh_Internal_Species upper bound + 10 mh_DHAP__Glyc3P_mh_Internal_Species lower bound + 10 mh_DHAP__Glyc3P_mh_Internal_Species upper bound + 10 mh_di_am_pim_Synth_mh_Internal_Species upper bound + 10 mh_DNA_Synth_mh_Internal_Species upper bound + 10 mh_DPG__G3P_mh_Internal_Species lower bound + 10 mh_DPG__G3P_mh_Internal_Species upper bound + 10 mh_F16P__F6P_mh_Internal_Species upper bound + 10 mh_F6P__G6P_mh_Internal_Species lower bound + 10 mh_F6P__G6P_mh_Internal_Species upper bound + 10 mh_Form__AcCoA_mh_Internal_Species upper bound + 10 mh_Form__CO2_mh_Internal_Species lower bound + 10 mh_Form__CO2_mh_Internal_Species upper bound + 10 mh_Fum__Succ_mh_Internal_Species upper bound + 10 mh_G3P__DHAP_mh_Internal_Species lower bound + 10 mh_G3P__DHAP_mh_Internal_Species upper bound + 10 mh_G3P__F16P_mh_Internal_Species lower bound + 10 mh_G3P__F16P_mh_Internal_Species upper bound + 10 mh_Glyco_Synth_mh_Internal_Species upper bound + 10 mh_Lip_Synth_mh_Internal_Species upper bound + 10 mh_LPS_Synth_mh_Internal_Species upper bound + 10 mh_Mal__Fum_mh_Internal_Species lower bound + 10 mh_Mal__Fum_mh_Internal_Species upper bound + 10 mh_MeCoM__Meth_mh_Internal_Species lower bound + 10 mh_MeCoM__Meth_mh_Internal_Species upper bound + 10 mh_MTHF_Synth_mh_Internal_Species lower bound + 10 mh_MTHF_Synth_mh_Internal_Species upper bound + 10 mh_NADHDehydro_mh_Internal_Species lower bound + 10 mh_NADHDehydro_mh_Internal_Species upper bound + 10 mh_NDPHep_Synth_mh_Internal_Species upper bound + 10 mh_OH_myr_ac_Synth_mh_Internal_Species upper bound + 10 mh_OxA__Mal_mh_Internal_Species lower bound + 10 mh_OxA__Mal_mh_Internal_Species upper bound + 10 mh_PepGly_Synth_mh_Internal_Species upper bound + 10 mh_PEP__2PG_mh_Internal_Species lower bound + 10 mh_PEP__2PG_mh_Internal_Species upper bound + 10 mh_PEP__OxA_mh_Internal_Species upper bound + 10 mh_Polyphos_Synth_mh_Internal_Species upper bound + 10 mh_Prot_Synth_mh_Internal_Species upper bound + 10 mh_PRPP_Synth_mh_Internal_Species upper bound + 10 mh_Pyr__PEP_mh_Internal_Species upper bound + 10 mh_Rl5P__R5P_mh_Internal_Species lower bound + 10 mh_Rl5P__R5P_mh_Internal_Species upper bound + 10 mh_Rl5P__X5P_mh_Internal_Species lower bound + 10 mh_Rl5P__X5P_mh_Internal_Species upper bound + 10 mh_RNA_Synth_mh_Internal_Species upper bound + 10 mh_SuccCoA__alKG_mh_Internal_Species upper bound + 10 mh_Succ__Fum_mh_Internal_Species upper bound + 10 mh_Succ__SuccCoA_mh_Internal_Species lower bound + 10 mh_Succ__SuccCoA_mh_Internal_Species upper bound + 10 mh_TDPGlcs_Synth_mh_Internal_Species upper bound + 10 mh_Transaldo_mh_Internal_Species lower bound + 10 mh_Transaldo_mh_Internal_Species upper bound + 10 mh_TransHydro_mh_Internal_Species lower bound + 10 mh_TransHydro_mh_Internal_Species upper bound + 10 mh_Transket1_mh_Internal_Species lower bound + 10 mh_Transket1_mh_Internal_Species upper bound + 10 mh_Transket2_mh_Internal_Species lower bound + 10 mh_Transket2_mh_Internal_Species upper bound + 10 mh_UDPGlc_Synth_mh_Internal_Species upper bound + 10 mh_UDP_NAG_Synth_mh_Internal_Species upper bound + 10 mh_UDP_NAM_Synth_mh_Internal_Species upper bound + 10 mh_ATPmaint_mh_Internal_Species upper bound + 10 mh_BM_Synth_mh_Internal_Species upper bound + 10 mh_NADP_Hydrogenase_mh_Internal_Species lower bound + 10 mh_NADP_Hydrogenase_mh_Internal_Species upper bound + 10 mh_CO2__Form_mh_Internal_Species upper bound + 10 mh_CO2_ex upper bound + 10 mh_CO2_up upper bound + 10 mh_Form_up upper bound + 10 mh_H2_ex upper bound + 10 mh_H2_up upper bound + 0.15 mh_CH4_ex upper bound + 10 mh_N_up_mh_Internal_Species upper bound + 10 mh_S_up_mh_Internal_Species upper bound + 10 mh_to_community_biomass upper bound | fraction_reaction | - | - | -
mh_Arg_Synth_mh_Internal_Species: Arg_Synth | Acetyl_CoA [mh_Internal_Species] + 4 Adenosintriphosphate [mh_Internal_Species] + NADPH [mh_Internal_Species] + Aspartate [mh_Internal_Species] + Carbon_dioxide [mh_Internal_Species] + Nitrogen(NH4) [mh_Internal_Species] + 0.01 mh_Arg_Synth_mh_Internal_Species upper bound [fraction_reaction] + 2 Glutamate [mh_Internal_Species] → Fumarate [mh_Internal_Species] + Arginin [mh_Internal_Species] + Acetate [mh_Internal_Species] + alpha-Ketoglutarate(=Oxoglutarate) [mh_Internal_Species] | several | - | - | -
mh_Prot_Synth_mh_Internal_Species: Prot_Synth | 0.01 mh_Prot_Synth_mh_Internal_Species upper bound [fraction_reaction] + 39.9455 Adenosintriphosphate [mh_Internal_Species] + 0.88727 Alanin [mh_Internal_Species] + 0.15818 Cystein [mh_Internal_Species] + 0.41636 Aspartate [mh_Internal_Species] + 0.45455 Glutamate [mh_Internal_Species] + 0.32 Phenylalanin [mh_Internal_Species] + 1.0582 Glycin [mh_Internal_Species] + 0.16364 Histidin [mh_Internal_Species] + 0.50182 Isoleucin [mh_Internal_Species] + 0.59273 Lysin [mh_Internal_Species] + 0.77818 Leucin [mh_Internal_Species] + 0.26546 Methionin [mh_Internal_Species] + 0.41636 Asparagin [mh_Internal_Species] + 0.38182 Prolin [mh_Internal_Species] + 0.45455 Glutamin [mh_Internal_Species] + 0.51091 Arginin [mh_Internal_Species] + 0.37273 Serin [mh_Internal_Species] + 0.43818 Threonin [mh_Internal_Species] + 0.73091 Valin [mh_Internal_Species] + 0.09818 Tryptophan [mh_Internal_Species] + 0.23818 Tyrosin [mh_Internal_Species] → Proteins [mh_Internal_Species] | several | - | - | -
mh_BM_Synth_mh_Internal_Species: BM_Synth | 0.01 mh_BM_Synth_mh_Internal_Species upper bound [fraction_reaction] + 0.1 Lipids [mh_Internal_Species] + 0.015 Lipopolysacharids [mh_Internal_Species] + 0.015 Peptidoglykane [mh_Internal_Species] + 0.015 Glycogen [mh_Internal_Species] + 0.64 Proteins [mh_Internal_Species] + 0.185 RNA [mh_Internal_Species] + 0.03 DNA [mh_Internal_Species] → Biomass [mh_Internal_Species] | several | - | - | -
mh_Ile_Synth_mh_Internal_Species: Ile_Synth | Threonin [mh_Internal_Species] + 0.01 mh_Ile_Synth_mh_Internal_Species upper bound [fraction_reaction] + Pyruvat [mh_Internal_Species] + NADPH [mh_Internal_Species] + Glutamate [mh_Internal_Species] → Isoleucin [mh_Internal_Species] + alpha-Ketoglutarate(=Oxoglutarate) [mh_Internal_Species] + Carbon_dioxide [mh_Internal_Species] + Nitrogen(NH4) [mh_Internal_Species] | several | - | - | -
mh_rATP_Synth_mh_Internal_Species: rATP_Synth | 0.01 mh_rATP_Synth_mh_Internal_Species upper bound [fraction_reaction] + 5 Adenosintriphosphate [mh_Internal_Species] + 5-Phosphoribosyl-1-Pyrophosphat [mh_Internal_Species] + 2 5 10 Methylen-Tetrahydrofolat [mh_Internal_Species] + 2 Aspartate [mh_Internal_Species] + Glycin [mh_Internal_Species] + 2 Glutamin [mh_Internal_Species] + Carbon_dioxide [mh_Internal_Species] → ATP for RNA Synth [mh_Internal_Species] + 2 Fumarate [mh_Internal_Species] + NADPH [mh_Internal_Species] + 2 Glutamate [mh_Internal_Species] | several | - | - | -
mh_Leu_Synth_mh_Internal_Species: Leu_Synth | 0.01 mh_Leu_Synth_mh_Internal_Species upper bound [fraction_reaction] + 2 Pyruvat [mh_Internal_Species] + Acetyl_CoA [mh_Internal_Species] + NADPH [mh_Internal_Species] + Glutamate [mh_Internal_Species] → Leucin [mh_Internal_Species] + alpha-Ketoglutarate(=Oxoglutarate) [mh_Internal_Species] + NADH [mh_Internal_Species] + 2 Carbon_dioxide [mh_Internal_Species] | several | - | - | -
mh_rGTP_Synth_mh_Internal_Species: rGTP_Synth | 0.01 mh_rGTP_Synth_mh_Internal_Species upper bound [fraction_reaction] + 6 Adenosintriphosphate [mh_Internal_Species] + 5-Phosphoribosyl-1-Pyrophosphat [mh_Internal_Species] + 2 5 10 Methylen-Tetrahydrofolat [mh_Internal_Species] + Aspartate [mh_Internal_Species] + Glycin [mh_Internal_Species] + 3 Glutamin [mh_Internal_Species] + Carbon_dioxide [mh_Internal_Species] → GTP for RNA Synth [mh_Internal_Species] + 2 Fumarate [mh_Internal_Species] + NADH [mh_Internal_Species] + NADPH [mh_Internal_Species] + 3 Glutamate [mh_Internal_Species] | several | - | - | -
mh_di_am_pim_Synth_mh_Internal_Species: di am pim Synth | 0.01 mh_di_am_pim_Synth_mh_Internal_Species upper bound [fraction_reaction] + Pyruvat [mh_Internal_Species] + Succinyl-Coenzym-A [mh_Internal_Species] + Adenosintriphosphate [mh_Internal_Species] + 2 NADPH [mh_Internal_Species] + Aspartate [mh_Internal_Species] + Glutamate [mh_Internal_Species] → alpha-Ketoglutarate(=Oxoglutarate) [mh_Internal_Species] + Succinate [mh_Internal_Species] + Diaminopimelate [mh_Internal_Species] | several | - | - | -
mh_LPS_Synth_mh_Internal_Species: LPS_Synth | 0.46176 UDP_glucose [mh_Internal_Species] + 0.69118 OH myristic Acid [mh_Internal_Species] + 0.69118 NDP_Heptose [mh_Internal_Species] + 0.46176 TDP_glucosamine [mh_Internal_Species] + 0.01 mh_LPS_Synth_mh_Internal_Species upper bound [fraction_reaction] + 0.69118 CDP_ethanolamine [mh_Internal_Species] + 0.69118 C 14:0 Fatty acid [mh_Internal_Species] + 0.69118 CMP_KDO [mh_Internal_Species] → Lipopolysacharids [mh_Internal_Species] | several | - | - | -
mh_Met_Synth_mh_Internal_Species: Met_Synth | Succinyl-Coenzym-A [mh_Internal_Species] + 0.01 mh_Met_Synth_mh_Internal_Species upper bound [fraction_reaction] + Adenosintriphosphate [mh_Internal_Species] + 2 NADPH [mh_Internal_Species] + 5 10 Methylen-Tetrahydrofolat [mh_Internal_Species] + Cystein [mh_Internal_Species] + Aspartate [mh_Internal_Species] → Succinate [mh_Internal_Species] + Methionin [mh_Internal_Species] + Pyruvat [mh_Internal_Species] + Nitrogen(NH4) [mh_Internal_Species] | several | - | - | -
mh_Trp_Synth_mh_Internal_Species: Trp_Synth | 0.01 mh_Trp_Synth_mh_Internal_Species upper bound [fraction_reaction] + Chorismat [mh_Internal_Species] + 5-Phosphoribosyl-1-Pyrophosphat [mh_Internal_Species] + Glutamin [mh_Internal_Species] + Serin [mh_Internal_Species] → Glyceraldehyde-3-phosphate [mh_Internal_Species] + Tryptophan [mh_Internal_Species] + Pyruvat [mh_Internal_Species] + Glutamate [mh_Internal_Species] + Carbon_dioxide [mh_Internal_Species] | several | - | - | -
abundance_reaction: Abundance Reaction | → 0.333333 Fraction Biomass Metabolite of dv + 0.333333 Fraction Biomass Metabolite of mb + 0.333333 Fraction Biomass Metabolite of mh | fraction_reaction | - | - | -